Cardiolipin Biosynthesis CL(i-13:0/i-16:0/i-19:0/i-12:0) (SMP0058425, PW059350)

Organism: Homo sapiens
Category: Disease

Description
Cardiolipin (CL) is an important component of the inner mitochondrial membrane where it constitutes about 20% of the total lipid composition. It is essential for the optimal function of numerous enzymes that are involved in mitochondrial energy metabolism. (Wikipedia) Cardiolipin biosynthesis occurs mainly in the mitochondria, but there also exists an alternative synthesis route for CDP-diacylglycerol that takes place in the endoplasmic reticulum. This second route may supplement this pathway. All membrane-localized enzymes are coloured dark green in the image. First, dihydroxyacetone phosphate (or glycerone phosphate) from glycolysis is used by the cytosolic enzyme glycerol-3-phosphate dehydrogenase [NAD(+)] to synthesize sn-glycerol 3-phosphate. Second, the mitochondrial outer membrane enzyme glycerol-3-phosphate acyltransferase esterifies an acyl-group to the sn-1 position of sn-glycerol 3-phosphate to form 1-acyl-sn-glycerol 3-phosphate (lysophosphatidic acid or LPA). Third, the enzyme 1-acyl-sn-glycerol-3-phosphate acyltransferase converts LPA into phosphatidic acid (PA or 1,2-diacyl-sn-glycerol 3-phosphate) by esterifying an acyl-group to the sn-2 position of the glycerol backbone. PA is then transferred to the inner mitochondrial membrane to continue cardiolipin synthesis. Fourth, magnesium-dependent phosphatidate cytidylyltransferase catalyzes the conversion of PA into CDP-diacylglycerol. Fifth, CDP-diacylglycerol--glycerol-3-phosphate 3-phosphatidyltransferase synthesizes phosphatidylglycerophosphate (PGP). Sixth, phosphatidylglycerophosphatase and protein-tyrosine phosphatase dephosphorylates PGP to form phosphatidylglycerol (PG). Last, cardiolipin synthase catalyzes the synthesis of cardiolipin by transferring a phosphatidyl group from a second CDP-diacylglycerol to PG. It requires a divalent metal cation cofactor. Newly synthesized cardiolipins undergo remodeling, a process carried out by the enzyme tafazzin. A mutated tafazzin gene disrupts this post-synthetic remodeling and causes Barth syndrome (BTHS), an X-linked human disease (PMID: 16973164). BTHS patients seem to lack acyl specificity and consequently, many potential cardiolipin species can exist (PMID: 16226238).

Proteins
Phosphatidate cytidylyltransferase 2 (CDS2, O95674); Cardiolipin synthase (CRLS1, Q9UJA2); CDP-diacylglycerol--glycerol-3-phosphate 3-phosphatidyltransferase, mitochondrial (PGS1, Q32NB8); Glycerol-3-phosphate acyltransferase 1, mitochondrial (GPAM, Q9HCL2); Glycerol-3-phosphate dehydrogenase [NAD(+)], cytoplasmic (GPD1, P21695); Phosphatidylglycerophosphatase and protein-tyrosine phosphatase 1 (PTPMT1, Q8WUK0); 1-acyl-sn-glycerol-3-phosphate acyltransferase epsilon (AGPAT5, Q9NUQ2)

Metabolites
CDP-DG(i-13:0/i-16:0); CDP-DG(i-19:0/i-12:0); CL(i-13:0/i-16:0/i-19:0/i-12:0); Coenzyme A; Cytidine monophosphate; Cytidine triphosphate; Dihydroxyacetone phosphate; Glycerol 3-phosphate; Hydrogen Ion; Isohexadecanoyl-CoA; Isotridecanoyl-CoA; LPA(i-13:0/0:0); NAD; NADH; PA(i-13:0/i-16:0); PG(i-13:0/i-16:0); PGP(i-13:0/i-16:0); Phosphate; Pyrophosphate; Water

Reactions
1. NADH + Dihydroxyacetone phosphate + Hydrogen Ion => NAD + Glycerol 3-phosphate; enzyme: Glycerol-3-phosphate dehydrogenase [NAD(+)], cytoplasmic (GPD1)
2. Isotridecanoyl-CoA + Glycerol 3-phosphate => Coenzyme A + LPA(i-13:0/0:0); enzyme: Glycerol-3-phosphate acyltransferase 1, mitochondrial (GPAM)
3. LPA(i-13:0/0:0) + Isohexadecanoyl-CoA => Coenzyme A + PA(i-13:0/i-16:0); enzyme: 1-acyl-sn-glycerol-3-phosphate acyltransferase epsilon (AGPAT5)
4. PA(i-13:0/i-16:0) + Cytidine triphosphate => CDP-DG(i-13:0/i-16:0) + Pyrophosphate; enzyme: Phosphatidate cytidylyltransferase 2 (CDS2); EC 2.7.7.41
5. CDP-DG(i-13:0/i-16:0) + Glycerol 3-phosphate => Cytidine monophosphate + PGP(i-13:0/i-16:0); enzyme: CDP-diacylglycerol--glycerol-3-phosphate 3-phosphatidyltransferase, mitochondrial (PGS1); EC 2.7.8.5
6. Water + PGP(i-13:0/i-16:0) => PG(i-13:0/i-16:0) + Phosphate; enzyme: Phosphatidylglycerophosphatase and protein-tyrosine phosphatase 1 (PTPMT1)
7. PG(i-13:0/i-16:0) + CDP-DG(i-19:0/i-12:0) => CL(i-13:0/i-16:0/i-19:0/i-12:0) + Cytidine monophosphate; enzyme: Cardiolipin synthase (CRLS1)

Linked pathways
Glycolysis via Dihydroxyacetone phosphate

References
PMID 16678169, PMID 21173190, PMID 22409430, PMID 18238778, PMID 16460752, PMID 24549054, PMID 7772607, PMID 14702039, PMID 17974005